Ubiquinone and other terpenoid-quinone biosynthesis - Vibrio sp. NTOU-M3
KEGG pathway vio00130
Organism: Vibrio sp. NTOU-M3 (Prokaryotes > Bacteria > other Gammaproteobacteria > Vibrio)
Projected from a reference pathway through KEGG orthologs, so not all of it need apply to this organism.
Only part of this genome's gene assignments is listed here.
Class: Metabolism > Metabolism of cofactors and vitamins

## Menaquinone biosynthesis, chorismate (+ polyprenyl-PP) => menaquinol (module M00116, complete in this genome)
1. Chorismate <=> Isochorismate (R01717, EC 5.4.4.2). Catalysed by isochorismate synthase: AB2S62_15340; menaquinone-specific isochorismate synthase: AB2S62_05080.
2. Isochorismate => 2-Succinyl-5-enolpyruvyl-6-hydroxy-3-cyclohexene-1-carboxylate. Isochorismate + 2-Oxoglutarate <=> 2-Succinyl-5-enolpyruvyl-6-hydroxy-3-cyclohexene-1-carboxylate + CO2 (R08165, EC 2.2.1.9). Catalysed by 2-succinyl-5-enolpyruvyl-6-hydroxy-3-cyclohexene-1-carboxylate synthase: menD (AB2S62_05085).
3. 2-Succinyl-5-enolpyruvyl-6-hydroxy-3-cyclohexene-1-carboxylate => (1R,6R)-6-Hydroxy-2-succinylcyclohexa-2,4-diene-1-carboxylate. 2-Succinyl-5-enolpyruvyl-6-hydroxy-3-cyclohexene-1-carboxylate <=> (1R,6R)-6-Hydroxy-2-succinylcyclohexa-2,4-diene-1-carboxylate + Pyruvate (R08166, EC 4.2.99.20). Catalysed by 2-succinyl-6-hydroxy-2,4-cyclohexadiene-1-carboxylate synthase: menH (AB2S62_05090).
4. (1R,6R)-6-Hydroxy-2-succinylcyclohexa-2,4-diene-1-carboxylate => 2-Succinylbenzoate. 2-Succinylbenzoate + H2O <=> (1R,6R)-6-Hydroxy-2-succinylcyclohexa-2,4-diene-1-carboxylate (R04031, EC 4.2.1.113). Catalysed by o-succinylbenzoate synthase: menC (AB2S62_05095).
5. 2-Succinylbenzoate => 2-Succinylbenzoyl-CoA. ATP + 2-Succinylbenzoate + CoA <=> AMP + Diphosphate + 2-Succinylbenzoyl-CoA (R04030, EC 6.2.1.26). Catalysed by o-succinylbenzoate---CoA ligase: menE (AB2S62_05100).
6. 2-Succinylbenzoyl-CoA <=> 1,4-Dihydroxy-2-naphthoyl-CoA. 2-Succinylbenzoyl-CoA <=> 1,4-Dihydroxy-2-naphthoyl-CoA + H2O (R07263, EC 4.1.3.36). Catalysed by naphthoate synthase: AB2S62_03260.
7. 1,4-Dihydroxy-2-naphthoyl-CoA => 1,4-Dihydroxy-2-naphthoate. 1,4-Dihydroxy-2-naphthoyl-CoA + H2O <=> 1,4-Dihydroxy-2-naphthoate + CoA (R07262, EC 3.1.2.28). Catalysed by 1,4-dihydroxy-2-naphthoyl-CoA hydrolase: AB2S62_21410.
8. 1,4-Dihydroxy-2-naphthoate + all-trans-Polyprenyl diphosphate => Demethylmenaquinol. all-trans-Polyprenyl diphosphate + 1,4-Dihydroxy-2-naphthoate <=> Demethylmenaquinol + Diphosphate + CO2 (R10757, EC 2.5.1.74). Catalysed by 1,4-dihydroxy-2-naphthoate polyprenyltransferase: AB2S62_13325.
9. Demethylmenaquinol => Menaquinol. Demethylmenaquinol + S-Adenosyl-L-methionine <=> Menaquinol + S-Adenosyl-L-homocysteine (R09736, EC 2.1.1.163). Catalysed by demethylmenaquinone methyltransferase / 2-methoxy-6-polyprenyl-1,4-benzoquinol methylase: ubiE (AB2S62_14365).

## Ubiquinone biosynthesis, prokaryotes, chorismate (+ polyprenyl-PP) => ubiquinol (module M00117, complete in this genome)
1. Chorismate <=> 4-Hydroxybenzoate. 4-Hydroxybenzoate + Pyruvate <=> Chorismate (R01302, EC 4.1.3.40). Catalysed by chorismate lyase: AB2S62_13780.
2. 4-Hydroxybenzoate + all-trans-Polyprenyl diphosphate => 4-Hydroxy-3-polyprenylbenzoate. all-trans-Polyprenyl diphosphate + 4-Hydroxybenzoate <=> 4-Hydroxy-3-polyprenylbenzoate + Diphosphate (R05000, EC 2.5.1.39). Catalysed by 4-hydroxybenzoate polyprenyltransferase: ubiA (AB2S62_13775).
3. 4-Hydroxy-3-polyprenylbenzoate => 2-Polyprenylphenol. 2-Polyprenylphenol + CO2 <=> 4-Hydroxy-3-polyprenylbenzoate (R04985, EC 4.1.1.98). Catalysed by 4-hydroxy-3-polyprenylbenzoate decarboxylase: ubiD (AB2S62_14020); flavin prenyltransferase: AB2S62_01675.
4. 2-Polyprenylphenol => 2-Polyprenyl-6-hydroxyphenol. 2-Polyprenylphenol + NADPH + H+ + Oxygen <=> 2-Polyprenyl-6-hydroxyphenol + NADP+ + H2O (R08768, EC 1.14.13.240). Catalysed by 2-polyprenylphenol 6-hydroxylase: AB2S62_02365.
5. 2-Polyprenyl-6-hydroxyphenol => 2-Polyprenyl-6-methoxyphenol. 2-Polyprenyl-6-hydroxyphenol + S-Adenosyl-L-methionine <=> 2-Polyprenyl-6-methoxyphenol + S-Adenosyl-L-homocysteine (R08769, EC 2.1.1.222). Catalysed by 2-polyprenyl-6-hydroxyphenyl methylase / 3-demethylubiquinone-9 3-methyltransferase: ubiG (AB2S62_08345).
6. 2-Polyprenyl-6-methoxyphenol => 2-Methoxy-6-all-trans-polyprenyl-1,4-benzoquinol. 2-Polyprenyl-6-methoxyphenol + Oxygen <=> 2-Methoxy-6-all-trans-polyprenyl-1,4-benzoquinol + H2O (R12658, EC 1.14.13.-). Catalysed by 2-octaprenyl-6-methoxyphenol hydroxylase: ubiH (AB2S62_02360).
7. 2-Methoxy-6-all-trans-polyprenyl-1,4-benzoquinol => 5-Methoxy-2-methyl-3-(all-trans-polyprenyl)benzene-1,4-diol. S-Adenosyl-L-methionine + 2-Methoxy-6-all-trans-polyprenyl-1,4-benzoquinol <=> S-Adenosyl-L-homocysteine + 5-Methoxy-2-methyl-3-(all-trans-polyprenyl)benzene-1,4-diol (R09737, EC 2.1.1.201). Catalysed by demethylmenaquinone methyltransferase / 2-methoxy-6-polyprenyl-1,4-benzoquinol methylase: ubiE.
8. 5-Methoxy-2-methyl-3-(all-trans-polyprenyl)benzene-1,4-diol => 3-Demethylubiquinol. 5-Methoxy-2-methyl-3-(all-trans-polyprenyl)benzene-1,4-diol + Reduced acceptor + Oxygen <=> 3-Demethylubiquinol + Acceptor + H2O (R12067, EC 1.14.99.60). Catalysed by 3-demethoxyubiquinol 3-hydroxylase: AB2S62_03660.
9. 3-Demethylubiquinol => Ubiquinol. S-Adenosyl-L-methionine + 3-Demethylubiquinol <=> S-Adenosyl-L-homocysteine + Ubiquinol (R12657, EC 2.1.1.64). Catalysed by 2-polyprenyl-6-hydroxyphenyl methylase / 3-demethylubiquinone-9 3-methyltransferase: ubiG.

## Ubiquinone biosynthesis, O2-independent, prokaryotes, chorismate (+ polyprenyl-PP) => ubiquinol (module M00989, partly present)
1. Chorismate <=> 4-Hydroxybenzoate. Reaction R01302 (AB2S62_13780), as in step 1 of module M00117.
2. 4-Hydroxybenzoate + all-trans-Polyprenyl diphosphate => 4-Hydroxy-3-polyprenylbenzoate. Reaction R05000 (ubiA), as in step 2 of module M00117.
3. 4-Hydroxy-3-polyprenylbenzoate => 2-Polyprenylphenol. Reaction R04985 (ubiD, AB2S62_01675), as in step 3 of module M00117.
4. 2-Polyprenylphenol => 2-Polyprenyl-6-hydroxyphenol. 2-Polyprenylphenol + Prephenate + Acceptor <=> 2-Polyprenyl-6-hydroxyphenol + Phenylpyruvate + CO2 + Reduced acceptor (R13439, EC 1.97.1.15). Catalysed by 2-(all-trans-polyprenyl)phenol 6-hydroxylase (prephenate) UbiU: AB2S62_02670; 2-(all-trans-polyprenyl)phenol 6-hydroxylase (prephenate) UbiV: AB2S62_02665.
5. 2-Polyprenyl-6-hydroxyphenol => 2-Polyprenyl-6-methoxyphenol. Reaction R08769 (ubiG), as in step 5 of module M00117.
6. 2-Polyprenyl-6-methoxyphenol => 2-Methoxy-6-all-trans-polyprenyl-1,4-benzoquinol. 2-Polyprenyl-6-methoxyphenol + Prephenate + Acceptor <=> 2-Methoxy-6-all-trans-polyprenyl-1,4-benzoquinol + Phenylpyruvate + CO2 + Reduced acceptor (R13440, EC 1.97.1.15). Catalysed by 2-(all-trans-polyprenyl)phenol 6-hydroxylase (prephenate) UbiU: AB2S62_02670; 2-(all-trans-polyprenyl)phenol 6-hydroxylase (prephenate) UbiV: AB2S62_02665.
7. 2-Methoxy-6-all-trans-polyprenyl-1,4-benzoquinol => 5-Methoxy-2-methyl-3-(all-trans-polyprenyl)benzene-1,4-diol. Reaction R09737 (ubiE), as in step 7 of module M00117.
8. 5-Methoxy-2-methyl-3-(all-trans-polyprenyl)benzene-1,4-diol => 3-Demethylubiquinol. 5-Methoxy-2-methyl-3-(all-trans-polyprenyl)benzene-1,4-diol + Prephenate + Acceptor <=> 3-Demethylubiquinol + Phenylpyruvate + CO2 + Reduced acceptor (R13441, EC 1.97.1.15). Catalysed by 2-(all-trans-polyprenyl)phenol 6-hydroxylase (prephenate) UbiU: AB2S62_02670; 2-(all-trans-polyprenyl)phenol 6-hydroxylase (prephenate) UbiV: AB2S62_02665.
9. 3-Demethylubiquinol => Ubiquinol. Reaction R12657 (ubiG), as in step 9 of module M00117.

## Further reactions
* Phylloquinone => Phylloquinol. Phylloquinone + NADH + H+ <=> Phylloquinol + NAD+ (R03816, EC 1.6.5.2). Catalysed by NAD(P)H dehydrogenase (quinone): wrbA (AB2S62_04115), AB2S62_11630.
* Links 2-Polyprenyl-3-methyl-6-methoxy-1,4-benzoquinone and 2-Polyprenyl-3-methyl-5-hydroxy-6-methoxy-1,4-benzoquinone. 2-Polyprenyl-3-methyl-6-methoxy-1,4-benzoquinone + Reduced acceptor + Oxygen <=> 2-Polyprenyl-3-methyl-5-hydroxy-6-methoxy-1,4-benzoquinone + Acceptor + H2O (R08775, EC 1.14.13.-). Catalysed by 3-demethoxyubiquinol 3-hydroxylase: AB2S62_03660.
* Menaquinone => Menaquinol. Menaquinone + H+ + NADH <=> Menaquinol + NAD+ (R02964, EC 1.6.5.2). Catalysed by NAD(P)H dehydrogenase (quinone): wrbA, AB2S62_11630.
* 3-(4-Hydroxyphenyl)pyruvate => Homogentisate. 3-(4-Hydroxyphenyl)pyruvate + Oxygen <=> Homogentisate + CO2 (R02521, EC 1.13.11.27). Catalysed by 4-hydroxyphenylpyruvate dioxygenase: hppD (AB2S62_08185).
* 2-Polyprenyl-6-methoxyphenol + Oxygen <=> 2-Polyprenyl-6-methoxy-1,4-benzoquinone + H2O (R08773, EC 1.14.13.-). Catalysed by 2-octaprenyl-6-methoxyphenol hydroxylase: ubiH.
* 2-Polyprenyl-6-methoxy-1,4-benzoquinone + S-Adenosyl-L-methionine <=> 2-Polyprenyl-3-methyl-6-methoxy-1,4-benzoquinone + S-Adenosyl-L-homocysteine (R08774). Catalysed by demethylmenaquinone methyltransferase / 2-methoxy-6-polyprenyl-1,4-benzoquinol methylase: ubiE.

## Modules complete in this genome
* Menaquinone biosynthesis, chorismate (+ polyprenyl-PP) => menaquinol (M00116)
* Ubiquinone biosynthesis, prokaryotes, chorismate (+ polyprenyl-PP) => ubiquinol (M00117)
